Cardiolipin Biosynthesis CL(10:0/a-13:0/a-13:0/25:0) (SMP0179351)

Organism: Homo sapiens
Category: Metabolic

Description:
Cardiolipin (CL) is an important component of the inner mitochondrial membrane where it constitutes about 20% of the total lipid composition. It is essential for the optimal function of numerous enzymes that are involved in mitochondrial energy metabolism (Wikipedia). Cardiolipin biosynthesis occurs mainly in the mitochondria, but there also exists an alternative synthesis route for CDP-diacylglycerol that takes place in the endoplasmic reticulum. This second route may supplement this pathway. All membrane-localized enzymes are coloured dark green in the image. First, dihydroxyacetone phosphate (or glycerone phosphate) from glycolysis is used by the cytosolic enzyme glycerol-3-phosphate dehydrogenase [NAD(+)] to synthesize sn-glycerol 3-phosphate. Second, the mitochondrial outer membrane enzyme glycerol-3-phosphate acyltransferase esterifies an acyl-group to the sn-1 position of sn-glycerol 3-phosphate to form 1-acyl-sn-glycerol 3-phosphate (lysophosphatidic acid or LPA). Third, the enzyme 1-acyl-sn-glycerol-3-phosphate acyltransferase converts LPA into phosphatidic acid (PA or 1,2-diacyl-sn-glycerol 3-phosphate) by esterifying an acyl-group to the sn-2 position of the glycerol backbone. PA is then transferred to the inner mitochondrial membrane to continue cardiolipin synthesis. Fourth, magnesium-dependent phosphatidate cytidylyltransferase catalyzes the conversion of PA into CDP-diacylglycerol. Fifth, CDP-diacylglycerol--glycerol-3-phosphate 3-phosphatidyltransferase synthesizes phosphatidylglycerophosphate (PGP). Sixth, phosphatidylglycerophosphatase and protein-tyrosine phosphatase dephosphorylates PGP to form phosphatidylglycerol (PG). Last, cardiolipin synthase catalyzes the synthesis of cardiolipin by transferring a phosphatidyl group from a second CDP-diacylglycerol to PG. It requires a divalent metal cation cofactor.

Reactions among these elements:
1. Dihydroxyacetone phosphate + NADH => Glycerol 3-phosphate + NAD; enzyme: Glycerol-3-phosphate dehydrogenase [NAD(+)], cytoplasmic (GPD1)
2. Decanoyl-CoA + Glycerol 3-phosphate => Coenzyme A + LysoPA(10:0/0:0); enzyme: Glycerol-3-phosphate acyltransferase (GPAM), glycerol-3-phosphate acyltransferase
3. LysoPA(10:0/0:0) + Anteisotridecanoyl-CoA => Coenzyme A + PA(10:0/a-13:0); enzyme: 1-Acyl-sn-glycerol-3-phosphate acyltransferase epsilon

Proteins:
Glycerol-3-phosphate dehydrogenase [NAD(+)], cytoplasmic (GPD1, P21695); 1-Acyl-sn-glycerol-3-phosphate acyltransferase epsilon (AGPAT5, Q9NUQ2); Phosphatidate cytidylyltransferase 2 (CDS2, O95674); CDP-diacylglycerol--glycerol-3-phosphate 3-phosphatidyltransferase, mitochondrial (PGS1, Q32NB8); Phosphatidylglycerophosphatase and protein-tyrosine phosphatase 1 (PTPMT1, Q8WUK0); Cardiolipin synthase (CRLS1, Q9UJA2); Glycerol-3-phosphate acyltransferase

Genes in the diagram:
GPAM

Metabolites:
Anteisotridecanoyl-CoA; Coenzyme A; Cytidine monophosphate; Cytidine triphosphate; Decanoyl-CoA; Dihydroxyacetone phosphate; Glycerol 3-phosphate; Hydrogen Ion; LysoPA(10:0/0:0); NAD; NADH; PA(10:0/a-13:0); PG(16:0/16:0); Phosphate; Pyrophosphate; Water

References:
PMID 16678169, PMID 21173190, PMID 22409430, PMID 18238778, PMID 16460752, PMID 24549054, PMID 7772607, PMID 14702039, PMID 17974005